One subsystem of AGORA2 Bradyrhizobium japonicum USDA 6, a genome-scale metabolic model of Bradyrhizobium japonicum USDA 6, version 2.01: 161 reactions and 125 genes (part 1 of 2).

1. 3-oxoacyl-[acyl-carrier-protein] synthase (n-C12:1), EC 2.3.1.41
   cis-dec-3-enoyl-[acyl-carrier protein] (n-C10:1) + H+ + Malonyl-[acyl-carrier protein] → 3-oxo-cis-dodec-5-enoyl-[acyl-carrier protein] + acyl carrier protein + CO2  (cytosol)

2. 3-oxoacyl-[acyl-carrier-protein] synthase (n-C16:1), EC 2.3.1.41
   H+ + Malonyl-[acyl-carrier protein] + cis-tetradec-7-enoyl-[acyl-carrier protein] (n-C14:1) → 3-oxo-cis-palm-9-eoyl-[acyl-carrier protein] + acyl carrier protein + CO2  (cytosol)

3. 3-oxoacyl-[acyl-carrier-protein] synthase (n-C18:1), EC 2.3.1.41
   H+ + cis-hexadec-9-enoyl-[acyl-carrier protein] (n-C16:1) + Malonyl-[acyl-carrier protein] → 3-oxo-cis-vacc-11-enoyl-[acyl-carrier protein] + acyl carrier protein + CO2  (cytosol)

4. 2-methylpropionyl-ACPmalonyl-[acyl-carrier-protein] C-acyltransferase (decarboxylating), EC 2.3.1.41
   2-methylpropionyl-ACP,isobutyryl-ACP + H+ + Malonyl-[acyl-carrier protein] → 4-methyl-3-oxo-pentanoyl-ACP + acyl carrier protein + CO2  (cytosol)
   Genes: (g.23376.CDS.6191 or g.23376.CDS.5125 or g.23376.CDS.7841) and g.23376.CDS.4255

5. 4-methyl-3-oxo-pentanoyl-ACPNADP+ oxidoreductase, EC 1.1.1.100
   4-methyl-3-oxo-pentanoyl-ACP + H+ + NADPH ⇌ 4-methyl-3-hydroxy-pentanoyl-ACP + NADP+  (cytosol)
   Genes: g.23376.CDS.6146 or g.23376.CDS.2515 or g.23376.CDS.6077 or g.23376.CDS.2117 or g.23376.CDS.1307 or g.23376.CDS.3866 or g.23376.CDS.1185 or g.23376.CDS.4839 or g.23376.CDS.3257 or g.23376.CDS.7554 or g.23376.CDS.6128 or g.23376.CDS.7330 or g.23376.CDS.7732 or g.23376.CDS.2057 or g.23376.CDS.1271 or g.23376.CDS.490 or g.23376.CDS.906 or g.23376.CDS.6120 or g.23376.CDS.5335 or g.23376.CDS.894 or g.23376.CDS.2368 or g.23376.CDS.1270 or g.23376.CDS.4759 or g.23376.CDS.7997 or g.23376.CDS.8350 or g.23376.CDS.8170 or g.23376.CDS.8535 or g.23376.CDS.6957 or g.23376.CDS.8013 or g.23376.CDS.6409 or g.23376.CDS.4463 or g.23376.CDS.5743

6. 3-methylbutanoyl-ACPmalonyl-[acyl-carrier-protein] C-acyltransferase (decarboxylating), EC 2.3.1.41
   3-methylbutanoyl-ACP,isovaleryl-ACP + H+ + Malonyl-[acyl-carrier protein] → 5-methyl-3-oxo-hexanoyl-ACP + acyl carrier protein + CO2  (cytosol)
   Genes: g.23376.CDS.4255 and (g.23376.CDS.6191 or g.23376.CDS.7841 or g.23376.CDS.5125)

7. 5-methyl-3-oxo-hexanoyl-ACPNADP+ oxidoreductase, EC 1.1.1.100
   5-methyl-3-oxo-hexanoyl-ACP + H+ + NADPH ⇌ 5-methyl-3-hydroxy-hexanoyl-ACP + NADP+  (cytosol)
   Genes: g.23376.CDS.894 or g.23376.CDS.2368 or g.23376.CDS.5335 or g.23376.CDS.6120 or g.23376.CDS.1271 or g.23376.CDS.490 or g.23376.CDS.906 or g.23376.CDS.8350 or g.23376.CDS.4759 or g.23376.CDS.7997 or g.23376.CDS.1270 or g.23376.CDS.8013 or g.23376.CDS.6409 or g.23376.CDS.8535 or g.23376.CDS.8170 or g.23376.CDS.6957 or g.23376.CDS.5743 or g.23376.CDS.4463 or g.23376.CDS.6077 or g.23376.CDS.2515 or g.23376.CDS.6146 or g.23376.CDS.3866 or g.23376.CDS.4839 or g.23376.CDS.1185 or g.23376.CDS.1307 or g.23376.CDS.2117 or g.23376.CDS.6128 or g.23376.CDS.3257 or g.23376.CDS.7554 or g.23376.CDS.2057 or g.23376.CDS.7732 or g.23376.CDS.7330

8. 5-methyl-3-hydroxy-hexanoyl-ACP hydro-lyase, EC 4.2.1.59
   5-methyl-3-hydroxy-hexanoyl-ACP → 5-methyl-trans-hex-2-enoyl-ACP + H2O  (cytosol)

9. 5mthex2eACP[c][e]:nad[c]P+ oxidoreductase (A-specific), EC 1.3.1.10
   5-methyl-trans-hex-2-enoyl-ACP + H+ + NADPH → 5-methyl-hexanoyl-ACP + NADP+  (cytosol)
   Genes: g.23376.CDS.1570 or g.23376.CDS.2815 or g.23376.CDS.6549

10. 5-methyl-hexanoyl-ACPmalonyl-[acyl-carrier-protein] C-acyltransferase (decarboxylating), EC 2.3.1.41
   5-methyl-hexanoyl-ACP + H+ + Malonyl-[acyl-carrier protein] → 7-methyl-3-oxo-octanoyl-ACP + acyl carrier protein + CO2  (cytosol)
   Genes: g.23376.CDS.4255 and (g.23376.CDS.6191 or g.23376.CDS.7841 or g.23376.CDS.5125)

11. 7-methyl-3-oxo-octanoyl-ACPNADP+ oxidoreductase, EC 1.1.1.100
   7-methyl-3-oxo-octanoyl-ACP + H+ + NADPH ⇌ 7-methyl-3-hydroxy-octanoyl-ACP + NADP+  (cytosol)
   Genes: g.23376.CDS.7554 or g.23376.CDS.3257 or g.23376.CDS.6128 or g.23376.CDS.7330 or g.23376.CDS.7732 or g.23376.CDS.2057 or g.23376.CDS.6146 or g.23376.CDS.2515 or g.23376.CDS.6077 or g.23376.CDS.2117 or g.23376.CDS.1307 or g.23376.CDS.4839 or g.23376.CDS.3866 or g.23376.CDS.1185 or g.23376.CDS.8535 or g.23376.CDS.8170 or g.23376.CDS.6957 or g.23376.CDS.6409 or g.23376.CDS.8013 or g.23376.CDS.4463 or g.23376.CDS.5743 or g.23376.CDS.490 or g.23376.CDS.906 or g.23376.CDS.1271 or g.23376.CDS.6120 or g.23376.CDS.5335 or g.23376.CDS.2368 or g.23376.CDS.894 or g.23376.CDS.1270 or g.23376.CDS.7997 or g.23376.CDS.4759 or g.23376.CDS.8350

12. 7-methyl-3-hydroxy-octanoyl-ACP hydro-lyase, EC 4.2.1.59
   7-methyl-3-hydroxy-octanoyl-ACP → 7-methyl-trans-oct-2-enoyl-ACP + H2O  (cytosol)

13. 7mtoct2eACP[c][e]:nad[c]P+ oxidoreductase (A-specific), EC 1.3.1.10
   7-methyl-trans-oct-2-enoyl-ACP + H+ + NADPH → 7-methyl-octanoyl-ACP + NADP+  (cytosol)
   Genes: g.23376.CDS.1570 or g.23376.CDS.2815 or g.23376.CDS.6549

14. 7-methyl-octanoyl-ACPmalonyl-[acyl-carrier-protein] C-acyltransferase (decarboxylating), EC 2.3.1.41
   7-methyl-octanoyl-ACP + H+ + Malonyl-[acyl-carrier protein] → 9-methyl-3-oxo-decanoyl-ACP + acyl carrier protein + CO2  (cytosol)
   Genes: (g.23376.CDS.6191 or g.23376.CDS.5125 or g.23376.CDS.7841) and g.23376.CDS.4255

15. 9-methyl-3-oxo-decanoyl-ACPNADP+ oxidoreductase, EC 1.1.1.100
   9-methyl-3-oxo-decanoyl-ACP + H+ + NADPH ⇌ 9-methyl-3-hydroxy-decanoyl-ACP + NADP+  (cytosol)
   Genes: g.23376.CDS.6077 or g.23376.CDS.2515 or g.23376.CDS.6146 or g.23376.CDS.1185 or g.23376.CDS.3866 or g.23376.CDS.4839 or g.23376.CDS.1307 or g.23376.CDS.2117 or g.23376.CDS.6128 or g.23376.CDS.7554 or g.23376.CDS.3257 or g.23376.CDS.2057 or g.23376.CDS.7732 or g.23376.CDS.7330 or g.23376.CDS.2368 or g.23376.CDS.894 or g.23376.CDS.5335 or g.23376.CDS.6120 or g.23376.CDS.906 or g.23376.CDS.490 or g.23376.CDS.1271 or g.23376.CDS.8350 or g.23376.CDS.7997 or g.23376.CDS.4759 or g.23376.CDS.1270 or g.23376.CDS.6409 or g.23376.CDS.8013 or g.23376.CDS.8535 or g.23376.CDS.8170 or g.23376.CDS.6957 or g.23376.CDS.5743 or g.23376.CDS.4463

16. 9-methyl-3-hydroxy-decanoyl-ACP hydro-lyase, EC 4.2.1.59
   9-methyl-3-hydroxy-decanoyl-ACP → 9-methyl-trans-dec-2-enoyl-ACP + H2O  (cytosol)

17. 9mtdec2eACP[c][e]:nad[c]P+ oxidoreductase (A-specific, EC 1.3.1.10
   9-methyl-trans-dec-2-enoyl-ACP + H+ + NADPH → 9-methyl-decanoyl-ACP + NADP+  (cytosol)
   Genes: g.23376.CDS.1570 or g.23376.CDS.2815 or g.23376.CDS.6549

18. 9-methyl-decanoyl-ACPmalonyl-[acyl-carrier-protein] C-acyltransferase (decarboxylating), EC 2.3.1.41
   9-methyl-decanoyl-ACP + H+ + Malonyl-[acyl-carrier protein] → 11-methyl-3-oxo-dodecanoyl-ACP + acyl carrier protein + CO2  (cytosol)
   Genes: g.23376.CDS.4255 and (g.23376.CDS.6191 or g.23376.CDS.7841 or g.23376.CDS.5125)

19. 11-methyl-3-oxo-dodecanoyl-ACPNADP+ oxidoreductase, EC 1.1.1.100
   11-methyl-3-oxo-dodecanoyl-ACP + H+ + NADPH ⇌ 11-methyl-3-hydroxy-dodecanoyl-ACP + NADP+  (cytosol)
   Genes: g.23376.CDS.7330 or g.23376.CDS.7732 or g.23376.CDS.2057 or g.23376.CDS.3257 or g.23376.CDS.7554 or g.23376.CDS.6128 or g.23376.CDS.2117 or g.23376.CDS.1307 or g.23376.CDS.3866 or g.23376.CDS.1185 or g.23376.CDS.4839 or g.23376.CDS.6146 or g.23376.CDS.2515 or g.23376.CDS.6077 or g.23376.CDS.5743 or g.23376.CDS.4463 or g.23376.CDS.6957 or g.23376.CDS.8535 or g.23376.CDS.8170 or g.23376.CDS.8013 or g.23376.CDS.6409 or g.23376.CDS.1270 or g.23376.CDS.4759 or g.23376.CDS.7997 or g.23376.CDS.8350 or g.23376.CDS.1271 or g.23376.CDS.490 or g.23376.CDS.906 or g.23376.CDS.6120 or g.23376.CDS.5335 or g.23376.CDS.894 or g.23376.CDS.2368

20. 11-methyl-3-hydroxy-dodecanoyl-ACP hydro-lyase, EC 4.2.1.59
   11-methyl-3-hydroxy-dodecanoyl-ACP → 11-methyl-trans-dodec-2-enoyl-ACP + H2O  (cytosol)

21. 11mtddec2eACP[c][e]:nad[c]P+ oxidoreductase (A-specific), EC 1.3.1.10
   11-methyl-trans-dodec-2-enoyl-ACP + H+ + NADPH → 11-methyl-dodecanoyl-ACP + NADP+  (cytosol)
   Genes: g.23376.CDS.6549 or g.23376.CDS.2815 or g.23376.CDS.1570

22. 11-methyl-dodecanoyl-ACPmalonyl-[acyl-carrier-protein] C-acyltransferase (decarboxylating), EC 2.3.1.41
   11-methyl-dodecanoyl-ACP + H+ + Malonyl-[acyl-carrier protein] → 13-methyl-3-oxo-tetra-decanoyl-ACP + acyl carrier protein + CO2  (cytosol)
   Genes: (g.23376.CDS.5125 or g.23376.CDS.7841 or g.23376.CDS.6191) and g.23376.CDS.4255

23. 13-methyl-3-oxo-tetra-decanoyl-ACPNADP+ oxidoreductase, EC 1.1.1.100
   13-methyl-3-oxo-tetra-decanoyl-ACP + H+ + NADPH ⇌ 13-methyl-3-hydroxy-tetra-decanoyl-ACP + NADP+  (cytosol)
   Genes: g.23376.CDS.2515 or g.23376.CDS.6077 or g.23376.CDS.6146 or g.23376.CDS.3866 or g.23376.CDS.1185 or g.23376.CDS.4839 or g.23376.CDS.2117 or g.23376.CDS.1307 or g.23376.CDS.7554 or g.23376.CDS.3257 or g.23376.CDS.6128 or g.23376.CDS.2057 or g.23376.CDS.7330 or g.23376.CDS.7732 or g.23376.CDS.5335 or g.23376.CDS.2368 or g.23376.CDS.894 or g.23376.CDS.1271 or g.23376.CDS.906 or g.23376.CDS.490 or g.23376.CDS.6120 or g.23376.CDS.8350 or g.23376.CDS.1270 or g.23376.CDS.7997 or g.23376.CDS.4759 or g.23376.CDS.8170 or g.23376.CDS.6957 or g.23376.CDS.8535 or g.23376.CDS.6409 or g.23376.CDS.8013 or g.23376.CDS.5743 or g.23376.CDS.4463

24. 13-methyl-3-hydroxy-tetra-decanoyl-ACP hydro-lyase, EC 4.2.1.59
   13-methyl-3-hydroxy-tetra-decanoyl-ACP → 13-methyl-trans-tetra-dec-2-enoyl-ACP + H2O  (cytosol)

25. 13mtmrs2eACP[c][e]:nad[c]P+ oxidoreductase (A-specific), EC 1.3.1.10
   13-methyl-trans-tetra-dec-2-enoyl-ACP + H+ + NADPH → 13-methyl-tetra-decanoyl-ACP + NADP+  (cytosol)
   Genes: g.23376.CDS.1570 or g.23376.CDS.2815 or g.23376.CDS.6549

26. 13-methyl-tetra-decanoyl-ACPmalonyl-[acyl-carrier-protein] C-acyltransferase (decarboxylating), EC 2.3.1.41
   13-methyl-tetra-decanoyl-ACP + H+ + Malonyl-[acyl-carrier protein] → 15-methyl-3-oxo-hexa-decanoyl-ACP + acyl carrier protein + CO2  (cytosol)
   Genes: (g.23376.CDS.5125 or g.23376.CDS.7841 or g.23376.CDS.6191) and g.23376.CDS.4255

27. 15-methyl-3-oxo-hexa-decanoyl-ACPNADP+ oxidoreductase, EC 1.1.1.100
   15-methyl-3-oxo-hexa-decanoyl-ACP + H+ + NADPH ⇌ 15-methyl-3-hydroxy-hexa-decanoyl-ACP + NADP+  (cytosol)
   Genes: g.23376.CDS.4463 or g.23376.CDS.5743 or g.23376.CDS.6409 or g.23376.CDS.8013 or g.23376.CDS.8535 or g.23376.CDS.8170 or g.23376.CDS.6957 or g.23376.CDS.8350 or g.23376.CDS.7997 or g.23376.CDS.4759 or g.23376.CDS.1270 or g.23376.CDS.2368 or g.23376.CDS.894 or g.23376.CDS.5335 or g.23376.CDS.6120 or g.23376.CDS.1271 or g.23376.CDS.490 or g.23376.CDS.906 or g.23376.CDS.2057 or g.23376.CDS.7732 or g.23376.CDS.7330 or g.23376.CDS.6128 or g.23376.CDS.7554 or g.23376.CDS.3257 or g.23376.CDS.3866 or g.23376.CDS.1185 or g.23376.CDS.4839 or g.23376.CDS.1307 or g.23376.CDS.2117 or g.23376.CDS.6077 or g.23376.CDS.2515 or g.23376.CDS.6146

28. 15-methyl-3-hydroxy-hexa-decanoyl-ACP hydro-lyase, EC 4.2.1.59
   15-methyl-3-hydroxy-hexa-decanoyl-ACP → 15-methyl-trans-hexa-dec-2-enoyl-ACP + H2O  (cytosol)

29. 15mtpalm2eACP[c][e]:nad[c]P+ oxidoreductase (A-specific), EC 1.3.1.10
   15-methyl-trans-hexa-dec-2-enoyl-ACP + H+ + NADPH → 15-methyl-hexa-decanoyl-ACP + NADP+  (cytosol)
   Genes: g.23376.CDS.2815 or g.23376.CDS.1570 or g.23376.CDS.6549

30. 15-methyl-trans-hexa-dec-2-enoyl-ACPNAD+ oxidoreductase (A-specific), EC 1.3.1.9
   15-methyl-trans-hexa-dec-2-enoyl-ACP + H+ + NADH → 15-methyl-hexa-decanoyl-ACP + NAD+  (cytosol)
   Genes: g.23376.CDS.5234 or g.23376.CDS.7120 or g.23376.CDS.318 or g.23376.CDS.8351

31. 13-methyl-trans-tetra-dec-2-enoyl-ACPNAD+ oxidoreductase (A-specific), EC 1.3.1.9
   13-methyl-trans-tetra-dec-2-enoyl-ACP + H+ + NADH → 13-methyl-tetra-decanoyl-ACP + NAD+  (cytosol)
   Genes: g.23376.CDS.8351 or g.23376.CDS.7120 or g.23376.CDS.318 or g.23376.CDS.5234

32. 11-methyl-trans-dodec-2-enoyl-ACPNAD+ oxidoreductase (A-specific), EC 1.3.1.9
   11-methyl-trans-dodec-2-enoyl-ACP + H+ + NADH → 11-methyl-dodecanoyl-ACP + NAD+  (cytosol)
   Genes: g.23376.CDS.8351 or g.23376.CDS.318 or g.23376.CDS.7120 or g.23376.CDS.5234

33. 9-methyl-trans-dec-2-enoyl-ACPNAD+ oxidoreductase (A-specific), EC 1.3.1.9
   9-methyl-trans-dec-2-enoyl-ACP + H+ + NADH → 9-methyl-decanoyl-ACP + NAD+  (cytosol)
   Genes: g.23376.CDS.5234 or g.23376.CDS.7120 or g.23376.CDS.318 or g.23376.CDS.8351

34. 7-methyl-trans-oct-2-enoyl-ACPNAD+ oxidoreductase (A-specific), EC 1.3.1.9
   7-methyl-trans-oct-2-enoyl-ACP + H+ + NADH → 7-methyl-octanoyl-ACP + NAD+  (cytosol)
   Genes: g.23376.CDS.5234 or g.23376.CDS.7120 or g.23376.CDS.318 or g.23376.CDS.8351

35. 5-methyl-trans-hex-2-enoyl-ACPNAD+ oxidoreductase (A-specific), EC 1.3.1.9
   5-methyl-trans-hex-2-enoyl-ACP + H+ + NADH → 5-methyl-hexanoyl-ACP + NAD+  (cytosol)
   Genes: g.23376.CDS.5234 or g.23376.CDS.318 or g.23376.CDS.7120 or g.23376.CDS.8351

36. 4-methyl-3-oxo-hexanoyl-ACPmalonyl-[acyl-carrier-protein] C-acyltransferase (decarboxylating), EC 2.3.1.41
   2-methylbutanoyl-ACP,2-methylbutyryl-ACP + H+ + Malonyl-[acyl-carrier protein] → 4-methyl-3-oxo-hexanoyl-ACP + acyl carrier protein + CO2  (cytosol)
   Genes: (g.23376.CDS.6191 or g.23376.CDS.7841 or g.23376.CDS.5125) and g.23376.CDS.4255

37. 4-methyl-3-oxo-hexanoyl-ACPNADP+ oxidoreductase, EC 1.1.1.100
   4-methyl-3-oxo-hexanoyl-ACP + H+ + NADPH ⇌ 4-methyl-3-hydroxy-hexanoyl-ACP + NADP+  (cytosol)
   Genes: g.23376.CDS.8013 or g.23376.CDS.6409 or g.23376.CDS.8170 or g.23376.CDS.8535 or g.23376.CDS.6957 or g.23376.CDS.4463 or g.23376.CDS.5743 or g.23376.CDS.6120 or g.23376.CDS.1271 or g.23376.CDS.906 or g.23376.CDS.490 or g.23376.CDS.894 or g.23376.CDS.2368 or g.23376.CDS.5335 or g.23376.CDS.4759 or g.23376.CDS.7997 or g.23376.CDS.1270 or g.23376.CDS.8350 or g.23376.CDS.6128 or g.23376.CDS.3257 or g.23376.CDS.7554 or g.23376.CDS.7732 or g.23376.CDS.7330 or g.23376.CDS.2057 or g.23376.CDS.6146 or g.23376.CDS.6077 or g.23376.CDS.2515 or g.23376.CDS.1307 or g.23376.CDS.2117 or g.23376.CDS.3866 or g.23376.CDS.4839 or g.23376.CDS.1185

38. 4-methyl-3-hydroxy-hexanoyl-ACP hydro-lyase, EC 4.2.1.59
   4-methyl-3-hydroxy-hexanoyl-ACP → 4-methyl-trans-hex-2-enoyl-ACP + H2O  (cytosol)

39. 4mthex2eACP[c][e]:nad[c]P+ oxidoreductase (A-specific), EC 1.3.1.10
   4-methyl-trans-hex-2-enoyl-ACP + H+ + NADPH → 4-methyl-hexanoyl-ACP + NADP+  (cytosol)
   Genes: g.23376.CDS.2815 or g.23376.CDS.1570 or g.23376.CDS.6549

40. 4-methyl-hexanoyl-ACPmalonyl-[acyl-carrier-protein] C-acyltransferase (decarboxylating), EC 2.3.1.41
   4-methyl-hexanoyl-ACP + H+ + Malonyl-[acyl-carrier protein] → 6-methyl-3-oxo-octanoyl-ACP + acyl carrier protein + CO2  (cytosol)
   Genes: (g.23376.CDS.6191 or g.23376.CDS.5125 or g.23376.CDS.7841) and g.23376.CDS.4255

41. 6-methyl-3-oxo-octanoyl-ACPNADP+ oxidoreductase, EC 1.1.1.100
   6-methyl-3-oxo-octanoyl-ACP + H+ + NADPH ⇌ 6-methyl-3-hydroxy-octanoyl-ACP + NADP+  (cytosol)
   Genes: g.23376.CDS.6128 or g.23376.CDS.3257 or g.23376.CDS.7554 or g.23376.CDS.7732 or g.23376.CDS.7330 or g.23376.CDS.2057 or g.23376.CDS.6146 or g.23376.CDS.6077 or g.23376.CDS.2515 or g.23376.CDS.1307 or g.23376.CDS.2117 or g.23376.CDS.3866 or g.23376.CDS.1185 or g.23376.CDS.4839 or g.23376.CDS.8013 or g.23376.CDS.6409 or g.23376.CDS.8535 or g.23376.CDS.8170 or g.23376.CDS.6957 or g.23376.CDS.5743 or g.23376.CDS.4463 or g.23376.CDS.6120 or g.23376.CDS.490 or g.23376.CDS.1271 or g.23376.CDS.906 or g.23376.CDS.894 or g.23376.CDS.2368 or g.23376.CDS.5335 or g.23376.CDS.4759 or g.23376.CDS.7997 or g.23376.CDS.1270 or g.23376.CDS.8350

42. 6-methyl-3-hydroxy-octanoyl-ACP hydro-lyase, EC 4.2.1.59
   6-methyl-3-hydroxy-octanoyl-ACP → 6-methyl-trans-oct-2-enoyl-ACP + H2O  (cytosol)

43. 6mtoct2eACP[c][e]:nad[c]P+ oxidoreductase (A-specific), EC 1.3.1.10
   6-methyl-trans-oct-2-enoyl-ACP + H+ + NADPH → 6-methyl-octanoyl-ACP + NADP+  (cytosol)
   Genes: g.23376.CDS.6549 or g.23376.CDS.1570 or g.23376.CDS.2815

44. 6-methyl-octanoyl-ACPmalonyl-[acyl-carrier-protein] C-acyltransferase (decarboxylating), EC 2.3.1.41
   6-methyl-octanoyl-ACP + H+ + Malonyl-[acyl-carrier protein] → 8-methyl-3-oxo-decanoyl-ACP + acyl carrier protein + CO2  (cytosol)
   Genes: g.23376.CDS.4255 and (g.23376.CDS.6191 or g.23376.CDS.7841 or g.23376.CDS.5125)

45. 8-methyl-3-oxo-decanoyl-ACPNADP+ oxidoreductase, EC 1.1.1.100
   8-methyl-3-oxo-decanoyl-ACP + H+ + NADPH ⇌ 8-methyl-3-hydroxy-decanoyl-ACP + NADP+  (cytosol)
   Genes: g.23376.CDS.7732 or g.23376.CDS.7330 or g.23376.CDS.2057 or g.23376.CDS.6128 or g.23376.CDS.3257 or g.23376.CDS.7554 or g.23376.CDS.1307 or g.23376.CDS.2117 or g.23376.CDS.1185 or g.23376.CDS.3866 or g.23376.CDS.4839 or g.23376.CDS.6146 or g.23376.CDS.6077 or g.23376.CDS.2515 or g.23376.CDS.5743 or g.23376.CDS.4463 or g.23376.CDS.8013 or g.23376.CDS.6409 or g.23376.CDS.8535 or g.23376.CDS.8170 or g.23376.CDS.6957 or g.23376.CDS.4759 or g.23376.CDS.7997 or g.23376.CDS.1270 or g.23376.CDS.8350 or g.23376.CDS.6120 or g.23376.CDS.1271 or g.23376.CDS.490 or g.23376.CDS.906 or g.23376.CDS.894 or g.23376.CDS.2368 or g.23376.CDS.5335

46. 8-methyl-3-hydroxy-decanoyl-ACP hydro-lyase, EC 4.2.1.59
   8-methyl-3-hydroxy-decanoyl-ACP → 8-methyl-trans-dec-2-enoyl-ACP + H2O  (cytosol)

47. 8mtdec2eACP[c][e]:nad[c]P+ oxidoreductase (A-specific), EC 1.3.1.10
   8-methyl-trans-dec-2-enoyl-ACP + H+ + NADPH → 8-methyl-decanoyl-ACP + NADP+  (cytosol)
   Genes: g.23376.CDS.6549 or g.23376.CDS.1570 or g.23376.CDS.2815

48. 8-methyl-decanoyl-ACPmalonyl-[acyl-carrier-protein] C-acyltransferase (decarboxylating), EC 2.3.1.41
   8-methyl-decanoyl-ACP + H+ + Malonyl-[acyl-carrier protein] → 10-methyl-3-oxo-dodecanoyl-ACP + acyl carrier protein + CO2  (cytosol)
   Genes: (g.23376.CDS.7841 or g.23376.CDS.5125 or g.23376.CDS.6191) and g.23376.CDS.4255

49. 10-methyl-3-oxo-dodecanoyl-ACPNADP+ oxidoreductase, EC 1.1.1.100
   10-methyl-3-oxo-dodecanoyl-ACP + H+ + NADPH ⇌ 10-methyl-3-hydroxy-dodecanoyl-ACP + NADP+  (cytosol)
   Genes: g.23376.CDS.6146 or g.23376.CDS.6077 or g.23376.CDS.2515 or g.23376.CDS.1307 or g.23376.CDS.2117 or g.23376.CDS.3866 or g.23376.CDS.1185 or g.23376.CDS.4839 or g.23376.CDS.6128 or g.23376.CDS.7554 or g.23376.CDS.3257 or g.23376.CDS.7732 or g.23376.CDS.7330 or g.23376.CDS.2057 or g.23376.CDS.6120 or g.23376.CDS.490 or g.23376.CDS.1271 or g.23376.CDS.906 or g.23376.CDS.2368 or g.23376.CDS.894 or g.23376.CDS.5335 or g.23376.CDS.7997 or g.23376.CDS.4759 or g.23376.CDS.1270 or g.23376.CDS.8350 or g.23376.CDS.6409 or g.23376.CDS.8013 or g.23376.CDS.8170 or g.23376.CDS.8535 or g.23376.CDS.6957 or g.23376.CDS.5743 or g.23376.CDS.4463

50. 10-methyl-3-hydroxy-dodecanoyl-ACP hydro-lyase, EC 4.2.1.59
   10-methyl-3-hydroxy-dodecanoyl-ACP → 10-methyl-trans-dodec-2-enoyl-ACP + H2O  (cytosol)

51. 10mtddec2eACP[c][e]:nad[c]P+ oxidoreductase (A-specific), EC 1.3.1.10
   10-methyl-trans-dodec-2-enoyl-ACP + H+ + NADPH → 10-methyl-dodecanoyl-ACP + NADP+  (cytosol)
   Genes: g.23376.CDS.6549 or g.23376.CDS.1570 or g.23376.CDS.2815

52. 10-methyl-dodecanoyl-ACPmalonyl-[acyl-carrier-protein] C-acyltransferase (decarboxylating), EC 2.3.1.41
   10-methyl-dodecanoyl-ACP + H+ + Malonyl-[acyl-carrier protein] → 12-methyl-3-oxo-tetra-decanoyl-ACP + acyl carrier protein + CO2  (cytosol)
   Genes: (g.23376.CDS.7841 or g.23376.CDS.5125 or g.23376.CDS.6191) and g.23376.CDS.4255

53. 12-methyl-3-oxo-tetra-decanoyl-ACPNADP+ oxidoreductase, EC 1.1.1.100
   12-methyl-3-oxo-tetra-decanoyl-ACP + H+ + NADPH ⇌ 12-methyl-3-hydroxy-tetra-decanoyl-ACP + NADP+  (cytosol)
   Genes: g.23376.CDS.6409 or g.23376.CDS.8013 or g.23376.CDS.6957 or g.23376.CDS.8535 or g.23376.CDS.8170 or g.23376.CDS.5743 or g.23376.CDS.4463 or g.23376.CDS.6120 or g.23376.CDS.490 or g.23376.CDS.906 or g.23376.CDS.1271 or g.23376.CDS.2368 or g.23376.CDS.894 or g.23376.CDS.5335 or g.23376.CDS.7997 or g.23376.CDS.4759 or g.23376.CDS.1270 or g.23376.CDS.8350 or g.23376.CDS.6128 or g.23376.CDS.7554 or g.23376.CDS.3257 or g.23376.CDS.7732 or g.23376.CDS.7330 or g.23376.CDS.2057 or g.23376.CDS.6146 or g.23376.CDS.6077 or g.23376.CDS.2515 or g.23376.CDS.1307 or g.23376.CDS.2117 or g.23376.CDS.4839 or g.23376.CDS.3866 or g.23376.CDS.1185

54. 12-methyl-3-hydroxy-tetra-decanoyl-ACP hydro-lyase, EC 4.2.1.59
   12-methyl-3-hydroxy-tetra-decanoyl-ACP → 12-methyl-trans-tetra-dec-2-enoyl-ACP + H2O  (cytosol)

55. 12mtmrs2eACP[c][e]:nad[c]P+ oxidoreductase (A-specific), EC 1.3.1.10
   12-methyl-trans-tetra-dec-2-enoyl-ACP + H+ + NADPH → 12-methyl-tetra-decanoyl-ACP + NADP+  (cytosol)
   Genes: g.23376.CDS.6549 or g.23376.CDS.1570 or g.23376.CDS.2815

56. 12-methyl-tetra-decanoyl-ACPmalonyl-[acyl-carrier-protein] C-acyltransferase (decarboxylating), EC 2.3.1.41
   12-methyl-tetra-decanoyl-ACP + H+ + Malonyl-[acyl-carrier protein] → 14-methyl-3-oxo-hexa-decanoyl-ACP + acyl carrier protein + CO2  (cytosol)
   Genes: (g.23376.CDS.7841 or g.23376.CDS.5125 or g.23376.CDS.6191) and g.23376.CDS.4255

57. 14-methyl-3-oxo-hexa-decanoyl-ACPNADP+ oxidoreductase, EC 1.1.1.100
   14-methyl-3-oxo-hexa-decanoyl-ACP + H+ + NADPH ⇌ 14-methyl-3-hydroxy-hexa-decanoyl-ACP + NADP+  (cytosol)
   Genes: g.23376.CDS.3866 or g.23376.CDS.1185 or g.23376.CDS.4839 or g.23376.CDS.1307 or g.23376.CDS.2117 or g.23376.CDS.6077 or g.23376.CDS.2515 or g.23376.CDS.6146 or g.23376.CDS.2057 or g.23376.CDS.7732 or g.23376.CDS.7330 or g.23376.CDS.6128 or g.23376.CDS.7554 or g.23376.CDS.3257 or g.23376.CDS.8350 or g.23376.CDS.7997 or g.23376.CDS.4759 or g.23376.CDS.1270 or g.23376.CDS.2368 or g.23376.CDS.894 or g.23376.CDS.5335 or g.23376.CDS.6120 or g.23376.CDS.1271 or g.23376.CDS.490 or g.23376.CDS.906 or g.23376.CDS.5743 or g.23376.CDS.4463 or g.23376.CDS.6409 or g.23376.CDS.8013 or g.23376.CDS.6957 or g.23376.CDS.8170 or g.23376.CDS.8535

58. 14-methyl-3-hydroxy-hexa-decanoyl-ACP hydro-lyase, EC 4.2.1.59
   14-methyl-3-hydroxy-hexa-decanoyl-ACP → 14-methyl-trans-hexa-dec-2-enoyl-ACP + H2O  (cytosol)

59. 14mtpalm2eACP[c][e]:nad[c]P+ oxidoreductase (A-specific), EC 1.3.1.10
   14-methyl-trans-hexa-dec-2-enoyl-ACP + H+ + NADPH → 14-methyl-hexa-decanoyl-ACP + NADP+  (cytosol)
   Genes: g.23376.CDS.6549 or g.23376.CDS.1570 or g.23376.CDS.2815

60. 14-methyl-trans-hexa-dec-2-enoyl-ACPNAD+ oxidoreductase (A-specific), EC 1.3.1.9
   14-methyl-trans-hexa-dec-2-enoyl-ACP + H+ + NADH → 14-methyl-hexa-decanoyl-ACP + NAD+  (cytosol)
   Genes: g.23376.CDS.5234 or g.23376.CDS.318 or g.23376.CDS.7120 or g.23376.CDS.8351

61. 12-methyl-trans-tetra-dec-2-enoyl-ACPNAD+ oxidoreductase (A-specific), EC 1.3.1.9
   12-methyl-trans-tetra-dec-2-enoyl-ACP + H+ + NADH → 12-methyl-tetra-decanoyl-ACP + NAD+  (cytosol)
   Genes: g.23376.CDS.5234 or g.23376.CDS.8351 or g.23376.CDS.7120 or g.23376.CDS.318

62. 10-methyl-trans-dodec-2-enoyl-ACPNAD+ oxidoreductase (A-specific), EC 1.3.1.9
   10-methyl-trans-dodec-2-enoyl-ACP + H+ + NADH → 10-methyl-dodecanoyl-ACP + NAD+  (cytosol)
   Genes: g.23376.CDS.7120 or g.23376.CDS.318 or g.23376.CDS.8351 or g.23376.CDS.5234

63. 8-methyl-trans-dec-2-enoyl-ACPNAD+ oxidoreductase (A-specific), EC 1.3.1.9
   8-methyl-trans-dec-2-enoyl-ACP + H+ + NADH → 8-methyl-decanoyl-ACP + NAD+  (cytosol)
   Genes: g.23376.CDS.5234 or g.23376.CDS.318 or g.23376.CDS.7120 or g.23376.CDS.8351

64. 6-methyl-trans-oct-2-enoyl-ACPNAD+ oxidoreductase (A-specific), EC 1.3.1.9
   6-methyl-trans-oct-2-enoyl-ACP + H+ + NADH → 6-methyl-octanoyl-ACP + NAD+  (cytosol)
   Genes: g.23376.CDS.5234 or g.23376.CDS.318 or g.23376.CDS.7120 or g.23376.CDS.8351

65. 4-methyl-trans-hex-2-enoyl-ACPNAD+ oxidoreductase (A-specific), EC 1.3.1.9
   4-methyl-trans-hex-2-enoyl-ACP + H+ + NADH → 4-methyl-hexanoyl-ACP + NAD+  (cytosol)
   Genes: g.23376.CDS.5234 or g.23376.CDS.8351 or g.23376.CDS.7120 or g.23376.CDS.318

66. 10mtundec2eACP[c][e]:nad[c]P+ oxidoreductase (A-specific), EC 1.3.1.10
   10-methyl-trans-undec-2-enoyl-ACP + H+ + NADPH → 10-methyl-undecanoyl-ACP + NADP+  (cytosol)
   Genes: g.23376.CDS.1570 or g.23376.CDS.2815 or g.23376.CDS.6549

67. 10-methyl-undecanoyl-ACPmalonyl-[acyl-carrier-protein] C-acyltransferase (decarboxylating), EC 2.3.1.41
   10-methyl-undecanoyl-ACP + H+ + Malonyl-[acyl-carrier protein] → 12-methyl-3-oxo-tridecanoyl-ACP + acyl carrier protein + CO2  (cytosol)
   Genes: g.23376.CDS.4255 and (g.23376.CDS.7841 or g.23376.CDS.5125 or g.23376.CDS.6191)

68. 12-methyl-3-oxo-tridecanoyl-ACPNADP+ oxidoreductase, EC 1.1.1.100
   12-methyl-3-oxo-tridecanoyl-ACP + H+ + NADPH ⇌ 12-methyl-3-hydroxy-tridecanoyl-ACP + NADP+  (cytosol)
   Genes: g.23376.CDS.2368 or g.23376.CDS.894 or g.23376.CDS.5335 or g.23376.CDS.6120 or g.23376.CDS.1271 or g.23376.CDS.906 or g.23376.CDS.490 or g.23376.CDS.8350 or g.23376.CDS.7997 or g.23376.CDS.4759 or g.23376.CDS.1270 or g.23376.CDS.6409 or g.23376.CDS.8013 or g.23376.CDS.8535 or g.23376.CDS.8170 or g.23376.CDS.6957 or g.23376.CDS.4463 or g.23376.CDS.5743 or g.23376.CDS.6077 or g.23376.CDS.2515 or g.23376.CDS.6146 or g.23376.CDS.3866 or g.23376.CDS.1185 or g.23376.CDS.4839 or g.23376.CDS.1307 or g.23376.CDS.2117 or g.23376.CDS.6128 or g.23376.CDS.7554 or g.23376.CDS.3257 or g.23376.CDS.2057 or g.23376.CDS.7732 or g.23376.CDS.7330

69. 10-methyl-trans-undec-2-enoyl-ACPNAD+ oxidoreductase (A-specific), EC 1.3.1.9
   10-methyl-trans-undec-2-enoyl-ACP + H+ + NADH → 10-methyl-undecanoyl-ACP + NAD+  (cytosol)
   Genes: g.23376.CDS.5234 or g.23376.CDS.7120 or g.23376.CDS.318 or g.23376.CDS.8351

70. enoyl-[acyl-carrier-protein] reductase (NADH) (n-C12:1), EC 1.3.1.9
   H+ + NADH + trans-3-cis-5-dodecenoyl-[acyl-carrier protein] → cis-dodec-5-enoyl-[acyl-carrier protein] (n-C12:1) + NAD+  (cytosol)

71. 3-oxoacyl-[acyl-carrier-protein] synthase (n-C14:1), EC 2.3.1.41
   cis-dodec-5-enoyl-[acyl-carrier protein] (n-C12:1) + H+ + Malonyl-[acyl-carrier protein] → 3-oxo-cis-myristol-7-eoyl-[acyl-carrier protein] + acyl carrier protein + CO2  (cytosol)

72. 12mttritec2eACP[c][e]:nad[c]P+ oxidoreductase (A-specific), EC 1.3.1.10
   12-methyl-trans-tridec-2-enoyl-ACP + H+ + NADPH → 12-methyl-tridecanoyl-ACP + NADP+  (cytosol)
   Genes: g.23376.CDS.6549 or g.23376.CDS.1570 or g.23376.CDS.2815

73. 12-methyl-tridecanoyl-ACPmalonyl-[acyl-carrier-protein] C-acyltransferase (decarboxylating), EC 2.3.1.41
   12-methyl-tridecanoyl-ACP + H+ + Malonyl-[acyl-carrier protein] → 14-methyl-3-oxo-pentadecanoyl-ACP + acyl carrier protein + CO2  (cytosol)
   Genes: (g.23376.CDS.6191 or g.23376.CDS.5125 or g.23376.CDS.7841) and g.23376.CDS.4255

74. 14-methyl-3-oxo-pentadecanoyl-ACPNADP+ oxidoreductase, EC 1.1.1.100
   14-methyl-3-oxo-pentadecanoyl-ACP + H+ + NADPH ⇌ 14-methyl-3-hydroxy-pentadecanoyl-ACP + NADP+  (cytosol)
   Genes: g.23376.CDS.6146 or g.23376.CDS.2515 or g.23376.CDS.6077 or g.23376.CDS.2117 or g.23376.CDS.1307 or g.23376.CDS.1185 or g.23376.CDS.3866 or g.23376.CDS.4839 or g.23376.CDS.7554 or g.23376.CDS.3257 or g.23376.CDS.6128 or g.23376.CDS.7330 or g.23376.CDS.7732 or g.23376.CDS.2057 or g.23376.CDS.1271 or g.23376.CDS.490 or g.23376.CDS.906 or g.23376.CDS.6120 or g.23376.CDS.5335 or g.23376.CDS.2368 or g.23376.CDS.894 or g.23376.CDS.1270 or g.23376.CDS.7997 or g.23376.CDS.4759 or g.23376.CDS.8350 or g.23376.CDS.6957 or g.23376.CDS.8535 or g.23376.CDS.8170 or g.23376.CDS.6409 or g.23376.CDS.8013 or g.23376.CDS.5743 or g.23376.CDS.4463

75. 12-methyl-trans-tridec-2-enoyl-ACPNAD+ oxidoreductase (A-specific), EC 1.3.1.9
   12-methyl-trans-tridec-2-enoyl-ACP + H+ + NADH → 12-methyl-tridecanoyl-ACP + NAD+  (cytosol)
   Genes: g.23376.CDS.8351 or g.23376.CDS.7120 or g.23376.CDS.318 or g.23376.CDS.5234

76. enoyl-[acyl-carrier-protein] reductase (NADH) (n-C14:0), EC 1.3.1.9
   H+ + NADH + trans-Tetradec-2-enoyl-[acyl-carrier protein] → Myristoyl-ACP (n-C14:0ACP) + NAD+  (cytosol)
   Genes: g.23376.CDS.8351 or g.23376.CDS.318 or g.23376.CDS.7120 or g.23376.CDS.5234

77. 3-oxoacyl-[acyl-carrier-protein] synthase (n-C16:0), EC 2.3.1.41
   H+ + Malonyl-[acyl-carrier protein] + Myristoyl-ACP (n-C14:0ACP) → 3-Oxohexadecanoyl-[acyl-carrier protein] + acyl carrier protein + CO2  (cytosol)
   Genes: ((g.23376.CDS.6191 or g.23376.CDS.7841 or g.23376.CDS.5125) and g.23376.CDS.4255) or g.23376.CDS.763 or g.23376.CDS.6817

78. 3-oxoacyl-[acyl-carrier-protein] reductase (n-C16:0), EC 1.1.1.100
   3-Oxohexadecanoyl-[acyl-carrier protein] + H+ + NADPH ⇌ R-3-hydroxypalmitoyl-[acyl-carrier protein] + NADP+  (cytosol)
   Genes: g.23376.CDS.8350 or g.23376.CDS.1270 or g.23376.CDS.7997 or g.23376.CDS.4759 or g.23376.CDS.5335 or g.23376.CDS.2368 or g.23376.CDS.894 or g.23376.CDS.906 or g.23376.CDS.1271 or g.23376.CDS.490 or g.23376.CDS.6120 or g.23376.CDS.4463 or g.23376.CDS.5743 or g.23376.CDS.8170 or g.23376.CDS.8535 or g.23376.CDS.6957 or g.23376.CDS.6409 or g.23376.CDS.8013 or g.23376.CDS.1185 or g.23376.CDS.3866 or g.23376.CDS.4839 or g.23376.CDS.2117 or g.23376.CDS.1307 or g.23376.CDS.2515 or g.23376.CDS.6077 or g.23376.CDS.6146 or g.23376.CDS.2057 or g.23376.CDS.7330 or g.23376.CDS.7732 or g.23376.CDS.7554 or g.23376.CDS.3257 or g.23376.CDS.6128

79. enoyl-[acyl-carrier-protein] reductase (NADPH) (n-C14:0), EC 1.3.1.10
   H+ + NADPH + trans-Tetradec-2-enoyl-[acyl-carrier protein] → Myristoyl-ACP (n-C14:0ACP) + NADP+  (cytosol)
   Genes: g.23376.CDS.6549 or g.23376.CDS.2815 or g.23376.CDS.1570

80. 14mtpentdec2eACP[c][e]:nad[c]P+ oxidoreductase (A-specific), EC 1.3.1.10
   14-methyl-trans-pentadec-2-enoyl-ACP + H+ + NADPH → 14-methyl-pentadecanoyl-ACP + NADP+  (cytosol)
   Genes: g.23376.CDS.1570 or g.23376.CDS.2815 or g.23376.CDS.6549

81. 14-methyl-trans-pentadec-2-enoyl-ACPNAD+ oxidoreductase (A-specific), EC 1.3.1.9
   14-methyl-trans-pentadec-2-enoyl-ACP + H+ + NADH → 14-methyl-pentadecanoyl-ACP + NAD+  (cytosol)
   Genes: g.23376.CDS.8351 or g.23376.CDS.318 or g.23376.CDS.7120 or g.23376.CDS.5234

82. enoyl-[acyl-carrier-protein] reductase (NADH) (n-C16:0), EC 1.3.1.9
   H+ + NADH + trans-Hexadec-2-enoyl-[acyl-carrier protein] → NAD+ + Palmitoyl-ACP (n-C16:0ACP)  (cytosol)
   Genes: g.23376.CDS.318 or g.23376.CDS.7120 or g.23376.CDS.8351 or g.23376.CDS.5234

83. 3-oxoacyl-[acyl-carrier-protein] synthase (n-C18:0), EC 2.3.1.41
   H+ + Malonyl-[acyl-carrier protein] + Palmitoyl-ACP (n-C16:0ACP) → 3-Oxooctadecanoyl-[acyl-carrier protein] + acyl carrier protein + CO2  (cytosol)
   Genes: g.23376.CDS.4255 and (g.23376.CDS.6191 or g.23376.CDS.5125 or g.23376.CDS.7841)

84. 3-oxoacyl-[acyl-carrier-protein] reductase (n-C18:0), EC 1.1.1.100
   3-Oxooctadecanoyl-[acyl-carrier protein] + H+ + NADPH ⇌ (R)-3-Hydroxyoctadecanoyl-[acyl-carrier protein] + NADP+  (cytosol)
   Genes: g.23376.CDS.6409 or g.23376.CDS.8013 or g.23376.CDS.6957 or g.23376.CDS.8535 or g.23376.CDS.8170 or g.23376.CDS.5743 or g.23376.CDS.4463 or g.23376.CDS.2368 or g.23376.CDS.894 or g.23376.CDS.5335 or g.23376.CDS.6120 or g.23376.CDS.1271 or g.23376.CDS.906 or g.23376.CDS.490 or g.23376.CDS.8350 or g.23376.CDS.7997 or g.23376.CDS.4759 or g.23376.CDS.1270 or g.23376.CDS.6128 or g.23376.CDS.7554 or g.23376.CDS.3257 or g.23376.CDS.2057 or g.23376.CDS.7732 or g.23376.CDS.7330 or g.23376.CDS.6077 or g.23376.CDS.2515 or g.23376.CDS.6146 or g.23376.CDS.3866 or g.23376.CDS.1185 or g.23376.CDS.4839 or g.23376.CDS.1307 or g.23376.CDS.2117

85. enoyl-[acyl-carrier-protein] reductase (NADPH) (n-C16:0), EC 1.3.1.10
   H+ + NADPH + trans-Hexadec-2-enoyl-[acyl-carrier protein] → NADP+ + Palmitoyl-ACP (n-C16:0ACP)  (cytosol)
   Genes: g.23376.CDS.1570 or g.23376.CDS.2815 or g.23376.CDS.6549

86. enoyl-[acyl-carrier-protein] reductase (NADH) (n-C18:0), EC 1.3.1.9
   H+ + NADH + trans-octadec-2-enoyl-[acyl-carrier protein] → NAD+ + Octadecanoyl-ACP (n-C18:0ACP)  (cytosol)
   Genes: g.23376.CDS.5234 or g.23376.CDS.8351 or g.23376.CDS.7120 or g.23376.CDS.318

87. enoyl-[acyl-carrier-protein] reductase (NADPH) (n-C18:0), EC 1.3.1.10
   H+ + NADPH + trans-octadec-2-enoyl-[acyl-carrier protein] → NADP+ + Octadecanoyl-ACP (n-C18:0ACP)  (cytosol)
   Genes: g.23376.CDS.2815 or g.23376.CDS.1570 or g.23376.CDS.6549

88. 4mtpent2eACP[c][e]:nad[c]P+ oxidoreductase (A-specific), EC 1.3.1.10
   4-methyl-trans-pent-2-enoyl-ACP + H+ + NADPH → 4-methyl-pentanoyl-ACP + NADP+  (cytosol)
   Genes: g.23376.CDS.6549 or g.23376.CDS.1570 or g.23376.CDS.2815

89. 4-methyl-pentanoyl-ACPmalonyl-[acyl-carrier-protein] C-acyltransferase (decarboxylating), EC 2.3.1.41
   4-methyl-pentanoyl-ACP + H+ + Malonyl-[acyl-carrier protein] → 6-methyl-3-oxo-heptanoyl-ACP + acyl carrier protein + CO2  (cytosol)
   Genes: g.23376.CDS.4255 and (g.23376.CDS.6191 or g.23376.CDS.5125 or g.23376.CDS.7841)

90. 6-methyl-3-oxo-heptanoyl-ACPNADP+ oxidoreductase, EC 1.1.1.100
   6-methyl-3-oxo-heptanoyl-ACP + H+ + NADPH ⇌ 6-methyl-3-hydroxy-heptanoyl-ACP + NADP+  (cytosol)
   Genes: g.23376.CDS.2368 or g.23376.CDS.894 or g.23376.CDS.5335 or g.23376.CDS.6120 or g.23376.CDS.490 or g.23376.CDS.1271 or g.23376.CDS.906 or g.23376.CDS.8350 or g.23376.CDS.7997 or g.23376.CDS.4759 or g.23376.CDS.1270 or g.23376.CDS.6409 or g.23376.CDS.8013 or g.23376.CDS.8170 or g.23376.CDS.6957 or g.23376.CDS.8535 or g.23376.CDS.4463 or g.23376.CDS.5743 or g.23376.CDS.6077 or g.23376.CDS.2515 or g.23376.CDS.6146 or g.23376.CDS.3866 or g.23376.CDS.1185 or g.23376.CDS.4839 or g.23376.CDS.1307 or g.23376.CDS.2117 or g.23376.CDS.6128 or g.23376.CDS.7554 or g.23376.CDS.3257 or g.23376.CDS.2057 or g.23376.CDS.7732 or g.23376.CDS.7330

91. 4-methyl-trans-pent-2-enoyl-ACPNAD+ oxidoreductase (A-specific), EC 1.3.1.9
   4-methyl-trans-pent-2-enoyl-ACP + H+ + NADH → 4-methyl-pentanoyl-ACP + NAD+  (cytosol)
   Genes: g.23376.CDS.8351 or g.23376.CDS.7120 or g.23376.CDS.318 or g.23376.CDS.5234

92. 6mthept2eACP[c][e]:nad[c]P+ oxidoreductase (A-specific), EC 1.3.1.10
   6-methyl-trans-hept-2-enoyl-ACP + H+ + NADPH → 6-methyl-heptanoyl-ACP + NADP+  (cytosol)
   Genes: g.23376.CDS.1570 or g.23376.CDS.2815 or g.23376.CDS.6549

93. 6-methyl-heptanoyl-ACPmalonyl-[acyl-carrier-protein] C-acyltransferase (decarboxylating), EC 2.3.1.41
   6-methyl-heptanoyl-ACP + H+ + Malonyl-[acyl-carrier protein] → 8-methyl-3-oxo-nonanoyl-ACP + acyl carrier protein + CO2  (cytosol)
   Genes: g.23376.CDS.4255 and (g.23376.CDS.5125 or g.23376.CDS.7841 or g.23376.CDS.6191)

94. 8-methyl-3-oxo-nonanoyl-ACPNADP+ oxidoreductase, EC 1.1.1.100
   8-methyl-3-oxo-nonanoyl-ACP + H+ + NADPH ⇌ 8-methyl-3-hydroxy-nonanoyl-ACP + NADP+  (cytosol)
   Genes: g.23376.CDS.8350 or g.23376.CDS.7997 or g.23376.CDS.4759 or g.23376.CDS.1270 or g.23376.CDS.2368 or g.23376.CDS.894 or g.23376.CDS.5335 or g.23376.CDS.6120 or g.23376.CDS.490 or g.23376.CDS.1271 or g.23376.CDS.906 or g.23376.CDS.4463 or g.23376.CDS.5743 or g.23376.CDS.6409 or g.23376.CDS.8013 or g.23376.CDS.6957 or g.23376.CDS.8170 or g.23376.CDS.8535 or g.23376.CDS.3866 or g.23376.CDS.1185 or g.23376.CDS.4839 or g.23376.CDS.1307 or g.23376.CDS.2117 or g.23376.CDS.6077 or g.23376.CDS.2515 or g.23376.CDS.6146 or g.23376.CDS.2057 or g.23376.CDS.7732 or g.23376.CDS.7330 or g.23376.CDS.6128 or g.23376.CDS.7554 or g.23376.CDS.3257

Subsystem: Fatty acid synthesis